Phenylalanine metabolism in an organism or community that the file does not name
Subsystem of 1496.3125.PATRIC.KEGGprot.bhi (csbl/cdifficile_diet_interactions), a genome-scale metabolic model of an organism or community that the file does not name. It holds 15 reactions and 36 genes.
The model file names no subsystems; reactions are grouped by the subsystem or pathway that their identifiers have in BiGG, VMH, KEGG or MetaCyc, so a group may be only a fragment of its pathway.
The model names genes by KEGG entries, such as nfa:NFA_41970. These are probably homologs, not this organism's own genes.

reaction | equation | compartment | EC | gene rule | PMID
rxn38535_c: 3-oxo-5,6-dehydrosuberyl-CoA thiolase | CoA + (5Z)-7-carboxy-3-oxohept-5-enoyl-CoA ⇌ Acetyl-CoA + 5-Carboxy-2-pentenoyl-CoA | cytosol | 2.3.1.16 | nfa:NFA_41970 | -
rxn32711_c: Acetaldehyde Dehydrogenase (Acetylating) | NAD + CoA + Acetaldehyde ⇌ NADH + Acetyl-CoA + H+ | cytosol | 1.2.1.10 | cdc:CD196_1792 or cdc:CD196_0353 or cdc:CD196_2753 | -
rxn00598_c: Succinyl-CoA:acetyl-CoA C-acyltransferase | Acetyl-CoA + Succinyl-CoA ⇌ 3-Oxoadipyl-CoA + CoA | cytosol | 2.3.1.-, 2.3.1.16, 2.3.1.174 | - | -
rxn37809_c: 3-Hydroxyadipyl-Coa Dehydrogenase | (3S)-3-Hydroxyadipyl-CoA + NAD ⇌ 3-Oxoadipyl-CoA + NADH + H+ | cytosol | 1.1.1.157, 1.1.1.35 | cdf:CD630_10580 | -
rxn16678_c: 2-(1,2-Epoxy-1,2-Dihydrophenyl)Acetyl-Coa Isomerase | 2-Oxepin-2(3H)-ylideneacetyl-CoA → 2-(1,2-Epoxy-1,2-dihydrophenyl)acetyl-CoA | cytosol | 5.3.3.18 | nfa:NFA_41970 | -
rxn33688_c: Caffeoyl-CoA O-methyltransferase | S-Adenosyl-L-methionine + Caffeoyl-CoA ⇌ S-Adenosyl-homocysteine + Feruloyl-CoA + H+ | cytosol | 2.1.1.104 | bce:BC4378 | -
rxn38254_c: Phenylalanine Transaminase | Phenylpyruvate + L-Glutamate ⇌ L-Phenylalanine + 2-Oxoglutarate | cytosol | 2.6.1.1, 2.6.1.5, 2.6.1.57 | pdc:CDIF630_03092 or cdf:CD630_15490 or cdc:CD196_2223 or mdv:C5Q96_00430 or tep:TepRe1_2041 or cdf:CD630_01070 or cdf:CD630_13390 or cdc:CD196_2064 | -
rxn00489_c: L-Phenylalanine:oxygen 2-oxidoreductase (decarboxylating) | O2 + L-Phenylalanine → 2-Phenylacetamide + H2O + CO2 | cytosol | 1.11.1.21, 1.11.1.7, 1.13.12.9 | - | -
rxn32389_c: 2-phenylacetamide amidohydrolase | 2-Phenylacetamide + H2O + H+ ⇌ NH3 + PACT | cytosol | 3.5.1.4 | vei:Veis_0353 or fbt:D770_25305 or lagg:B0E33_10030 | -
rxn30045_c: Phenylacetate-Coa Ligase | PACT + ATP + CoA → Phenylacetyl-CoA + PPi + AMP + 2 H+ | cytosol | 6.2.1.30 | dwd:DSCW_47150 or dba:Dbac_1405 or dalk:DSCA_28400 | -
rxn01037_c: N-Benzoylglycine amidohydrolase | Hippurate + H2O ⇌ Benzoate + Glycine | cytosol | 3.5.1.32 | bapi:BBC0122_000750 or ngg:RG540_CH38170 or rjg:CCGE525_33350 or cpau:EHF44_05290 or cjj:CJJ81176_1004 or roy:G3A56_12125 or ear:CCG31310 or neo:CYG48_17335 or bage:BADSM9389_38660 or ngl:RG1141_CH37520 or ecq:ECED1_4670 | -
rxn01610_c: Phenylpropanoate:NAD+ delta2-oxidoreductase | (E)-Cinnamate + NADH + H+ ⇌ Phenylpropanoate + NAD | cytosol | 1.3.1.31 | twi:Thewi_0323 or nth:Nther_1022 or tep:TepRe1_1798 | -
rxn04597_c: 3-phenylpropanoate,NADH:oxygen oxidoreductase (2,3-hydroxylating) | NADH + O2 + H+ + Phenylpropanoate → cis-3-(3-carboxyethyl)-3,5-cyclohexadiene-1,2-diol + NAD | cytosol | 1.14.12.19 | mten:GWK48_09685 | -
rxn38314_c: Phenylpyruvate Dioxygenase | O2 + Phenylpyruvate → 2-Hydroxyphenylacetate + CO2 | cytosol | 1.13.11.27 | eta:ETA_15010 | -
rxn04598_c: trans-Cinnamate,NADH:oxygen oxidoreductase (2,3-hydroxylating) | NADH + O2 + H+ + (E)-Cinnamate → cis-3-(3-Carboxyethenyl)-3,5-cyclohexadiene-1,2-diol + NAD | cytosol | 1.14.12.19 | mten:GWK48_09685 | -